One subsystem of blankName (saracardoso/Metabolic_Models), a genome-scale metabolic model of Homo sapiens: 4034 reactions and 586 genes (part 3 of 21).

- 3 hydroxide [extracellular] + thiamin-PPP [cytosol] -> 3 hydroxide [cytosol] + thiamin-PPP [extracellular]. MAR07687, encoded by SLC19A1. PMID 9602167. Closed in the default model.
- H2O [cytosol] + thiamin-P [extracellular] <-> H2O [extracellular] + thiamin-P [cytosol]. Thiamine Monophosphate Transport in via Anion Antiport, encoded by SLC19A1. PMID 10542220, 14770311.
- H2O [mitochondria] + thiamin-P [cytosol] -> H2O [cytosol] + thiamin-P [mitochondria]. Thiamine Monophosphate Transport, Mitochondrial, no gene assigned. PMID 12014993, 9755848. Closed in the default model.
- chloride [extracellular] + Na+ [extracellular] -> chloride [cytosol] + Na+ [cytosol]. MAR06524, encoded by SLC12A3. Closed in the default model.
- chloride [extracellular] + HCO3- [cytosol] -> chloride [cytosol] + HCO3- [extracellular]. MAR06525, encoded by SLC4A1 or CELSR3 or SLC26A4 or SLC26A3 or SLC4A9 or SLC4A3 or SLC4A2. Closed in the default model.
- 2 chloride [extracellular] + Na+ [extracellular] + NH4+ [extracellular] -> 2 chloride [cytosol] + Na+ [cytosol] + NH4+ [cytosol]. MAR06526, encoded by SLC12A2 or SLC12A1.
- chloride [extracellular] + NH4+ [extracellular] -> chloride [cytosol] + NH4+ [cytosol]. MAR06527, encoded by SLC12A7 or SLC12A4 or SLC12A6. Closed in the default model.
- chloride [extracellular] + 2 formate [cytosol] -> chloride [cytosol] + 2 formate [extracellular]. MAR06529, encoded by SLC26A4. Closed in the default model.
- (R)-3-hydroxybutanoate [cytosol] + formate [extracellular] -> (R)-3-hydroxybutanoate [extracellular] + formate [cytosol]. MAR06041, encoded by SLC16A8 or SLC16A6 or SLC16A7 or SLC16A3 or SLC16A1 or SLC16A4 or SLC16A5. PMID 12739169. Closed in the default model.
- formate [cytosol] + propanoate [extracellular] -> formate [extracellular] + propanoate [cytosol]. MAR06037, encoded by SLC16A8 or SLC16A6 or SLC16A7 or SLC16A3 or SLC16A1 or SLC16A4 or SLC16A5. PMID 12739169. Closed in the default model.
- propanoate [cytosol] + pyruvate [extracellular] -> propanoate [extracellular] + pyruvate [cytosol]. MAR06017, encoded by SLC16A8 or SLC16A6 or SLC16A7 or SLC16A3 or SLC16A1 or SLC16A4 or SLC16A5. PMID 12739169. Closed in the default model.
- 2-hydroxybutyrate [cytosol] + propanoate [extracellular] -> 2-hydroxybutyrate [extracellular] + propanoate [cytosol]. MAR06010, encoded by SLC16A8 or SLC16A6 or SLC16A7 or SLC16A3 or SLC16A1 or SLC16A4 or SLC16A5. PMID 12739169. Closed in the default model.
- propanoate [cytosol] + retinoate [extracellular] -> propanoate [extracellular] + retinoate [cytosol]. MAR06044, encoded by SLC16A8 or SLC16A6 or SLC16A7 or SLC16A3 or SLC16A1 or SLC16A4 or SLC16A5. PMID 12739169. Closed in the default model.
- L-lactate [cytosol] + propanoate [extracellular] -> L-lactate [extracellular] + propanoate [cytosol]. MAR06042, encoded by SLC16A8 or SLC16A6 or SLC16A7 or SLC16A3 or SLC16A1 or SLC16A4 or SLC16A5. PMID 12739169. Closed in the default model.
- H+ [extracellular] + L-lactate [extracellular] -> H+ [cytosol] + L-lactate [cytosol]. MAR05998, encoded by SLC16A8 or SLC16A6 or SLC16A7 or SLC16A3 or SLC16A1 or SLC16A4 or SLC16A5. PMID 12739169, 18305372. Closed in the default model.
- L-lactate [cytosol] + pyruvate [extracellular] -> L-lactate [extracellular] + pyruvate [cytosol]. MAR06018, encoded by SLC16A8 or SLC16A6 or SLC16A7 or SLC16A3 or SLC16A1 or SLC16A4 or SLC16A5. PMID 12739169. Closed in the default model.
- 2-hydroxybutyrate [cytosol] + L-lactate [extracellular] -> 2-hydroxybutyrate [extracellular] + L-lactate [cytosol]. MAR06011, encoded by SLC16A8 or SLC16A6 or SLC16A7 or SLC16A3 or SLC16A1 or SLC16A4 or SLC16A5. PMID 12739169. Closed in the default model.
- butyrate [extracellular] + L-lactate [cytosol] -> butyrate [cytosol] + L-lactate [extracellular]. MAR06048, encoded by SLC16A8 or SLC16A6 or SLC16A7 or SLC16A3 or SLC16A1 or SLC16A4 or SLC16A5. PMID 12739169. Closed in the default model.
- butyrate [cytosol] + retinoate [extracellular] -> butyrate [extracellular] + retinoate [cytosol]. MAR06051, encoded by SLC16A8 or SLC16A6 or SLC16A7 or SLC16A3 or SLC16A1 or SLC16A4 or SLC16A5. PMID 12739169. Closed in the default model.
- (R)-3-hydroxybutanoate [cytosol] + butyrate [extracellular] -> (R)-3-hydroxybutanoate [extracellular] + butyrate [cytosol]. MAR06052, encoded by SLC16A8 or SLC16A6 or SLC16A7 or SLC16A3 or SLC16A1 or SLC16A4 or SLC16A5. PMID 12739169. Closed in the default model.
- butyrate [cytosol] + H+ [cytosol] -> H+ [mitochondria] + butyrate [mitochondria]. Butyrate Mitochondrial Transport via Proton Symport, Reversible, encoded by SLC16A1. Closed in the default model.
- butyrate [extracellular] + H+ [extracellular] <-> butyrate [cytosol] + H+ [cytosol]. Butyrate Transport via Proton Symport, Reversible, encoded by SLC16A1. PMID 10510291, 11827462, 12739169, 7835905, 8476015, 9508842, 9649795, 9824713.
- butyrate [extracellular] + Na+ [extracellular] -> butyrate [cytosol] + Na+ [cytosol]. Butyrate Transport by Smct1, encoded by SLC5A8. Closed in the default model.
- retinoate [cytosol] -> retinoate [extracellular]. MAR08721, no gene assigned. Closed in the default model.
- 2-hydroxybutyrate [cytosol] + retinoate [extracellular] -> 2-hydroxybutyrate [extracellular] + retinoate [cytosol]. MAR06013, encoded by SLC16A8 or SLC16A6 or SLC16A7 or SLC16A3 or SLC16A1 or SLC16A4 or SLC16A5. PMID 12739169. Closed in the default model.
- retinoate [cytosol] -> retinoate [endoplasmic reticulum]. MAR08722, no gene assigned. Closed in the default model.
- pyruvate [cytosol] + retinoate [extracellular] -> pyruvate [extracellular] + retinoate [cytosol]. MAR06020, encoded by SLC16A8 or SLC16A6 or SLC16A7 or SLC16A3 or SLC16A1 or SLC16A4 or SLC16A5. PMID 12739169. Closed in the default model.
- H+ [extracellular] + pyruvate [extracellular] -> H+ [cytosol] + pyruvate [cytosol]. MAR04928, encoded by SLC16A8 or SLC16A6 or SLC16A7 or SLC16A3 or SLC16A1 or SLC16A4 or SLC16A5. PMID 12739169, 18305372. Closed in the default model.
- H+ [cytosol] + pyruvate [cytosol] -> H+ [mitochondria] + pyruvate [mitochondria]. MAR04926, encoded by MPC1 or MPC2 or MPC1L. PMID 12739169, 18305372.
- H+ [cytosol] + pyruvate [cytosol] <-> H+ [peroxisome] + pyruvate [peroxisome]. MAR04930, encoded by SLC16A8 or SLC16A6 or SLC16A7 or SLC16A3 or SLC16A1 or SLC16A4 or SLC16A5. PMID 12739169, 18305372.
- 2-hydroxybutyrate [cytosol] + pyruvate [extracellular] -> 2-hydroxybutyrate [extracellular] + pyruvate [cytosol]. MAR06007, encoded by SLC16A8 or SLC16A6 or SLC16A7 or SLC16A3 or SLC16A1 or SLC16A4 or SLC16A5. PMID 12739169. Closed in the default model.
- Na+ [extracellular] + pyruvate [extracellular] -> Na+ [cytosol] + pyruvate [cytosol]. Pyruvate Transport by Smct1, encoded by SLC5A8. Closed in the default model.
- L-lactate [cytosol] + retinoate [extracellular] -> L-lactate [extracellular] + retinoate [cytosol]. MAR06049, encoded by SLC16A8 or SLC16A6 or SLC16A7 or SLC16A3 or SLC16A1 or SLC16A4 or SLC16A5. PMID 12739169. Closed in the default model.
- (R)-3-hydroxybutanoate [cytosol] + L-lactate [extracellular] -> (R)-3-hydroxybutanoate [extracellular] + L-lactate [cytosol]. MAR06050, encoded by SLC16A8 or SLC16A6 or SLC16A7 or SLC16A3 or SLC16A1 or SLC16A4 or SLC16A5. PMID 12739169. Closed in the default model.
- L-lactate [cytosol] + urate [extracellular] -> L-lactate [extracellular] + urate [cytosol]. MAR09622, encoded by SLC22A12. Closed in the default model.
- L-lactate [extracellular] + Na+ [extracellular] -> L-lactate [cytosol] + Na+ [cytosol]. MAR08515, encoded by SLC5A8. Closed in the default model.
- H+ [cytosol] + L-lactate [cytosol] -> H+ [mitochondria] + L-lactate [mitochondria]. MAR05411, encoded by SLC16A1. PMID 12811560, 18305372. Closed in the default model.
- H+ [cytosol] + L-lactate [cytosol] -> H+ [peroxisome] + L-lactate [peroxisome]. MAR03007, encoded by SLC16A1. PMID 12739169, 18305372. Closed in the default model.
- L-lactate [peroxisome] -> L-lactate [cytosol]. Lactate Transport, no gene assigned. PMID 17173541.
- L-lactate [cytosol] -> L-lactate [mitochondria]. Transport of L-Lactate via Diffusion, Mitochondrial (EC 2.3.1.21), encoded by AQP9. PMID 12096044, 16126913, 9733774. Closed in the default model.
- L-lactate [extracellular] + 15-Keto-Prostaglandin F2A [cytosol] <-> L-lactate [cytosol] + 15-Keto-Prostaglandin F2A [extracellular]. Transport of 15-Keto-Prostaglandin F2A, Lactate Antiport (EC 3.1.1.4), no gene assigned. PMID 11997326.
- L-lactate [extracellular] + prostaglandin E3 [cytosol] <-> L-lactate [cytosol] + prostaglandin E3 [extracellular]. Transport of Prostaglandin E3, Lactate Antiport, no gene assigned. PMID 11997326.
- 6-oxo-prostaglandin F1alpha [cytosol] + L-lactate [extracellular] <-> L-lactate [cytosol] + 6-oxo-prostaglandin F1alpha [extracellular]. Transport of 6-Oxo-Prostaglandin F1Alpha, Lactate Antiport, no gene assigned. PMID 11997326.
- 15-deoxy-PGD2 [cytosol] + L-lactate [extracellular] <-> L-lactate [cytosol] + 15-deoxy-PGD2 [extracellular]. Transport of 15-Deoxy-Pgd2, Antiport with Lactate, no gene assigned. PMID 11997326.
- glutathionyl-leukotriene C4 [cytosol] + HCO3- [cytosol] + prostaglandin E3 [extracellular] -> glutathionyl-leukotriene C4 [extracellular] + HCO3- [extracellular] + prostaglandin E3 [cytosol]. MAR06193, encoded by SLCO1B1. PMID 14579113, 11076396. Closed in the default model.
- prostaglandin E3 [cytosol] -> prostaglandin E3 [extracellular]. MAR06269, no gene assigned. PMID 12883891, 12856180, 11023036, 1554704, 18021224, 4553030, 793184, 8725559, 8781017, 12739169. Closed in the default model.
- HCO3- [cytosol] + prostaglandin E3 [extracellular] + S-glutathionyl-2-4-dinitrobenzene [cytosol] -> HCO3- [extracellular] + prostaglandin E3 [cytosol] + S-glutathionyl-2-4-dinitrobenzene [extracellular]. MAR06194, encoded by SLCO1B1. PMID 14579113, 11076396. Closed in the default model.
- prostaglandin E3 [nucleus] <-> prostaglandin E3 [cytosol]. Transport of Prostaglandin E3, Intracellular, no gene assigned.
- HCO3- [cytosol] + prostaglandin E3 [extracellular] + S-glutathionyl-ethacrynic acid [cytosol] -> HCO3- [extracellular] + prostaglandin E3 [cytosol] + S-glutathionyl-ethacrynic acid [extracellular]. MAR06195, encoded by SLCO1B1. PMID 14579113, 11076396. Closed in the default model.
- GSH [cytosol] + HCO3- [cytosol] + prostaglandin E3 [extracellular] -> GSH [extracellular] + HCO3- [extracellular] + prostaglandin E3 [cytosol]. MAR06234, encoded by SLCO2A1. PMID 11076394, 11076396, 14579113. Closed in the default model.
- L-lactate [extracellular] + prostaglandin A2 [cytosol] -> L-lactate [cytosol] + prostaglandin A2 [extracellular]. Transport of Prostaglandin A2, Lactate Antiport, no gene assigned. PMID 11997326. Closed in the default model.
- glutathionyl-leukotriene C4 [cytosol] + HCO3- [cytosol] + prostaglandin A2 [extracellular] -> glutathionyl-leukotriene C4 [extracellular] + HCO3- [extracellular] + prostaglandin A2 [cytosol]. MAR06166, encoded by SLCO1B1. PMID 14579113, 11076396. Closed in the default model.
- prostaglandin A2 [cytosol] <-> prostaglandin A2 [extracellular]. MAR06260, no gene assigned. PMID 12883891, 12856180, 11023036, 1554704, 18021224, 4553030, 793184, 8725559, 8781017, 12739169.
- HCO3- [cytosol] + prostaglandin A2 [extracellular] + S-glutathionyl-2-4-dinitrobenzene [cytosol] -> HCO3- [extracellular] + prostaglandin A2 [cytosol] + S-glutathionyl-2-4-dinitrobenzene [extracellular]. MAR06167, encoded by SLCO1B1. PMID 14579113, 11076396. Closed in the default model.
- HCO3- [cytosol] + prostaglandin A2 [extracellular] + S-glutathionyl-ethacrynic acid [cytosol] -> HCO3- [extracellular] + prostaglandin A2 [cytosol] + S-glutathionyl-ethacrynic acid [extracellular]. MAR06168, encoded by SLCO1B1. PMID 14579113, 11076396. Closed in the default model.
- GSH [cytosol] + HCO3- [cytosol] + prostaglandin A2 [extracellular] -> GSH [extracellular] + HCO3- [extracellular] + prostaglandin A2 [cytosol]. MAR06225, encoded by SLCO2A1. PMID 11076394, 11076396, 14579113. Closed in the default model.
- L-lactate [extracellular] + prostaglandin J2 [cytosol] -> L-lactate [cytosol] + prostaglandin J2 [extracellular]. Transport of Prostaglandin J2, Lactate Antiport, no gene assigned. PMID 11997326. Closed in the default model.
- prostaglandin J2 [cytosol] <-> prostaglandin J2 [extracellular]. Transport of Prostaglandin J2, Diffusion, no gene assigned.
- ATP [cytosol] + H2O [cytosol] + urate [cytosol] -> ADP [cytosol] + H+ [cytosol] + Pi [cytosol] + urate [extracellular]. MAR05446, encoded by ABCC4. PMID 16586096.
- urate [extracellular] -> urate [cytosol]. MAR09198, encoded by SLC2A9. Closed in the default model.
- (R)-3-hydroxybutanoate [cytosol] + retinoate [extracellular] -> (R)-3-hydroxybutanoate [extracellular] + retinoate [cytosol]. MAR06053, encoded by SLC16A8 or SLC16A6 or SLC16A7 or SLC16A3 or SLC16A1 or SLC16A4 or SLC16A5. PMID 12739169. Closed in the default model.
- propanoate [cytosol] -> propanoate [mitochondria]. Propionate Transport, Diffusion, no gene assigned. PMID 8135845. Closed in the default model.
- (R)-3-hydroxybutanoate [cytosol] + propanoate [extracellular] -> (R)-3-hydroxybutanoate [extracellular] + propanoate [cytosol]. MAR06045, encoded by SLC16A8 or SLC16A6 or SLC16A7 or SLC16A3 or SLC16A1 or SLC16A4 or SLC16A5. PMID 12739169. Closed in the default model.
- propanoate [extracellular] -> propanoate [cytosol]. Propionate Transport, Diffusion, no gene assigned. PMID 8135845. Closed in the default model.
- Na+ [extracellular] + propanoate [extracellular] -> Na+ [cytosol] + propanoate [cytosol]. Propionate Transport by Smct1, encoded by SLC5A8. Closed in the default model.
- 2 chloride [extracellular] + formate [cytosol] -> 2 chloride [cytosol] + formate [extracellular]. MAR08670, encoded by SLC26A6.
- formate [cytosol] <-> formate [mitochondria]. MAR04944, encoded by SLC19A1. PMID 11300510, 16171773, 18288723, 3768436, 911815.
- formate [cytosol] <-> formate [nucleus]. MAR08871, no gene assigned.
- formate [cytosol] <-> formate [endoplasmic reticulum]. MAR04942, encoded by SLC19A1. PMID 11300510, 16171773, 18288723, 3768436, 911815.
- 2 chloride [extracellular] + HCO3- [cytosol] -> 2 chloride [cytosol] + HCO3- [extracellular]. MAR06532, encoded by SLC4A8 or SLC4A10 or SLC26A6. Closed in the default model.
- chloride [extracellular] + 2 HCO3- [cytosol] -> chloride [cytosol] + 2 HCO3- [extracellular]. MAR06534, encoded by SLC26A8 or SLC26A7 or SLC26A2 or SLC26A9. Closed in the default model.
- chloride [extracellular] + 2 iodide [cytosol] -> chloride [cytosol] + 2 iodide [extracellular]. MAR08671, encoded by SLC26A4. Closed in the default model.
- iodide [extracellular] + Na+ [extracellular] -> iodide [cytosol] + Na+ [cytosol]. MAR06989, encoded by SLC5A5.
- iodide [cytosol] -> iodide [extracellular]. MAR07739, encoded by SLC5A8. Closed in the default model.
- iodide [extracellular] + 2 Na+ [extracellular] -> iodide [cytosol] + 2 Na+ [cytosol]. MAR08924, encoded by SLC5A5. Closed in the default model.
- iodide [cytosol] -> iodide [endoplasmic reticulum]. MAR06990, no gene assigned. Closed in the default model.
- alanine [extracellular] + chloride [extracellular] + 2 Na+ [extracellular] -> alanine [cytosol] + chloride [cytosol] + 2 Na+ [cytosol]. MAR09591, encoded by SLC6A9 or SLC6A14. Closed in the default model.
- alanine [cytosol] + glycine [extracellular] <-> alanine [extracellular] + glycine [cytosol]. MAR05458, encoded by SLC7A5 or SLC7A10 or SLC3A2. PMID 14770309, 14770310.
- alanine [extracellular] -> alanine [cytosol]. MAR05077, encoded by (SLC7A8 and SLC3A2) or SLC7A2 or SLC7A5 or SLC36A1 or SLC7A10 or SLC7A1 or SLC43A1 or SLC7A7 or SLC7A3 or SLC43A2. PMID 12930836, 16288981, 911815, 10049700, 10574970, 11389679, 11557028, 11564694, 12824232, 14574404. Closed in the default model.
- alanine [cytosol] + glutamine [extracellular] <-> alanine [extracellular] + glutamine [cytosol]. MAR05473, encoded by SLC7A5 or SLC7A10 or SLC3A2. PMID 14770309, 14770310.
- alanine [extracellular] + Na+ [extracellular] -> alanine [cytosol] + Na+ [cytosol]. MAR05305, encoded by SLC7A2 or SLC6A15 or SLC1A5 or SLC38A1 or SLC1A4 or SLC38A2 or SLC38A4 or SLC7A1 or SLC7A3 or SLC6A19 or SLC6A14. PMID 12845534, 10823827, 11452978, 15632147. Closed in the default model.
- alanine [cytosol] + serine [extracellular] <-> alanine [extracellular] + serine [cytosol]. MAR05474, encoded by SLC7A5. PMID 14770309, 14770310.
- alanine [extracellular] + H+ [cytosol] + 2 Na+ [extracellular] -> alanine [cytosol] + H+ [extracellular] + 2 Na+ [cytosol]. MAR05307, encoded by SLC38A5 or SLC38A3. Closed in the default model.
- alanine [cytosol] + methionine [extracellular] <-> alanine [extracellular] + methionine [cytosol]. MAR05475, encoded by SLC7A5. PMID 14770309, 14770310.
- alanine [cytosol] + tryptophan [extracellular] <-> alanine [extracellular] + tryptophan [cytosol]. MAR05476, encoded by SLC7A5. PMID 14770309, 14770310.
- alanine [cytosol] + phenylalanine [extracellular] <-> alanine [extracellular] + phenylalanine [cytosol]. MAR05477, encoded by SLC7A5. PMID 14770309, 14770310.
- alanine [cytosol] + tyrosine [extracellular] <-> alanine [extracellular] + tyrosine [cytosol]. MAR05478, encoded by SLC7A5. PMID 14770309, 14770310.
- alanine [cytosol] + cysteine [extracellular] <-> alanine [extracellular] + cysteine [cytosol]. MAR05479, encoded by SLC7A5. PMID 14770309, 14770310.
- alanine [cytosol] + leucine [extracellular] <-> alanine [extracellular] + leucine [cytosol]. MAR05480, encoded by SLC7A5. PMID 14770309, 14770310.
- alanine [cytosol] + proline [extracellular] <-> alanine [extracellular] + proline [cytosol]. MAR05481, encoded by SLC7A5. PMID 14770309, 14770310.
- alanine [cytosol] + asparagine [extracellular] <-> alanine [extracellular] + asparagine [cytosol]. MAR05482, encoded by SLC7A5. PMID 14770309, 14770310.
- alanine [cytosol] + valine [extracellular] <-> alanine [extracellular] + valine [cytosol]. MAR05483, encoded by SLC7A5. PMID 14770309, 14770310.
- alanine [cytosol] + threonine [extracellular] <-> alanine [extracellular] + threonine [cytosol]. MAR05484, encoded by SLC7A5. PMID 14770309, 14770310.
- alanine [cytosol] + homoserine [extracellular] <-> alanine [extracellular] + homoserine [cytosol]. MAR05485, encoded by SLC7A5. PMID 14770309, 14770310.
- alanine [cytosol] + isoleucine [extracellular] <-> alanine [extracellular] + isoleucine [cytosol]. MAR05486, encoded by SLC7A5. PMID 14770309, 14770310.
- alanine [extracellular] + glycine [cytosol] + Na+ [extracellular] -> alanine [cytosol] + glycine [extracellular] + Na+ [cytosol]. MAR05602, encoded by SLC7A6 or SLC7A5. PMID 14770309, 14770310.
- alanine [cytosol] + glycine [extracellular] + Na+ [extracellular] -> alanine [extracellular] + glycine [cytosol] + Na+ [cytosol]. MAR05587, encoded by SLC7A6 or SLC7A5. PMID 14770309, 14770310.
- alanine [extracellular] + glutamine [cytosol] + Na+ [extracellular] -> alanine [cytosol] + glutamine [extracellular] + Na+ [cytosol]. MAR05603, encoded by SLC7A6 or SLC1A5. PMID 14770309, 14770310.
- alanine [cytosol] + glutamine [extracellular] + Na+ [extracellular] -> alanine [extracellular] + glutamine [cytosol] + Na+ [cytosol]. MAR05618, encoded by SLC7A6 or SLC1A5. PMID 14770309, 14770310.
- alanine [extracellular] + Na+ [extracellular] + serine [cytosol] -> alanine [cytosol] + Na+ [cytosol] + serine [extracellular]. MAR05604, encoded by SLC7A6 or SLC1A5 or SLC1A4. PMID 14770309, 14770310. Closed in the default model.
- alanine [cytosol] + Na+ [extracellular] + serine [extracellular] -> alanine [extracellular] + Na+ [cytosol] + serine [cytosol]. MAR05633, encoded by SLC7A6 or SLC1A5 or SLC1A4. PMID 14770309, 14770310. Closed in the default model.
- alanine [extracellular] + methionine [cytosol] + Na+ [extracellular] -> alanine [cytosol] + methionine [extracellular] + Na+ [cytosol]. MAR05605, encoded by SLC7A6 or SLC7A5. PMID 14770309, 14770310.
- alanine [cytosol] + methionine [extracellular] + Na+ [extracellular] -> alanine [extracellular] + methionine [cytosol] + Na+ [cytosol]. MAR05648, encoded by SLC7A6 or SLC7A5. PMID 14770309, 14770310.
- alanine [extracellular] + Na+ [extracellular] + tryptophan [cytosol] -> alanine [cytosol] + Na+ [cytosol] + tryptophan [extracellular]. MAR05606, encoded by SLC7A6 or SLC7A5. PMID 14770309, 14770310.
- alanine [cytosol] + Na+ [extracellular] + tryptophan [extracellular] -> alanine [extracellular] + Na+ [cytosol] + tryptophan [cytosol]. MAR05663, encoded by SLC7A6 or SLC7A5. PMID 14770309, 14770310.
- alanine [extracellular] + Na+ [extracellular] + phenylalanine [cytosol] -> alanine [cytosol] + Na+ [cytosol] + phenylalanine [extracellular]. MAR05607, encoded by SLC7A6 or SLC7A5. PMID 14770309, 14770310.
- alanine [cytosol] + Na+ [extracellular] + phenylalanine [extracellular] -> alanine [extracellular] + Na+ [cytosol] + phenylalanine [cytosol]. MAR05678, encoded by SLC7A6. PMID 14770309, 14770310.
- alanine [extracellular] + Na+ [extracellular] + tyrosine [cytosol] -> alanine [cytosol] + Na+ [cytosol] + tyrosine [extracellular]. MAR05608, encoded by SLC7A6 or SLC7A5. PMID 14770309, 14770310.
- alanine [cytosol] + Na+ [extracellular] + tyrosine [extracellular] -> alanine [extracellular] + Na+ [cytosol] + tyrosine [cytosol]. MAR05693, encoded by SLC7A6. PMID 14770309, 14770310.
- alanine [extracellular] + cysteine [cytosol] + Na+ [extracellular] -> alanine [cytosol] + cysteine [extracellular] + Na+ [cytosol]. MAR05609, encoded by SLC7A6 or SLC1A5 or SLC1A4. PMID 14770309, 14770310. Closed in the default model.
- alanine [cytosol] + cysteine [extracellular] + Na+ [extracellular] -> alanine [extracellular] + cysteine [cytosol] + Na+ [cytosol]. MAR05708, encoded by SLC7A6 or SLC1A5 or SLC1A4. PMID 14770309, 14770310. Closed in the default model.
- alanine [extracellular] + leucine [cytosol] + Na+ [extracellular] -> alanine [cytosol] + leucine [extracellular] + Na+ [cytosol]. MAR05610, encoded by SLC7A6 or SLC7A5. PMID 14770309, 14770310.
- alanine [cytosol] + leucine [extracellular] + Na+ [extracellular] -> alanine [extracellular] + leucine [cytosol] + Na+ [cytosol]. MAR05723, encoded by SLC7A6. PMID 14770309, 14770310.
- alanine [extracellular] + Na+ [extracellular] + proline [cytosol] -> alanine [cytosol] + Na+ [cytosol] + proline [extracellular]. MAR05611, encoded by SLC7A6 or SLC7A5. PMID 14770309, 14770310.
- alanine [cytosol] + Na+ [extracellular] + proline [extracellular] -> alanine [extracellular] + Na+ [cytosol] + proline [cytosol]. MAR05738, encoded by SLC7A6. PMID 14770309, 14770310.
- alanine [extracellular] + asparagine [cytosol] + Na+ [extracellular] -> alanine [cytosol] + asparagine [extracellular] + Na+ [cytosol]. MAR05612, encoded by SLC7A6 or SLC1A5. PMID 14770309, 14770310.
- alanine [cytosol] + asparagine [extracellular] + Na+ [extracellular] -> alanine [extracellular] + asparagine [cytosol] + Na+ [cytosol]. MAR05753, encoded by SLC7A6 or SLC1A5. PMID 14770309, 14770310.
- alanine [extracellular] + Na+ [extracellular] + valine [cytosol] -> alanine [cytosol] + Na+ [cytosol] + valine [extracellular]. MAR05613, encoded by SLC7A6 or SLC7A5. PMID 14770309, 14770310.
- alanine [cytosol] + Na+ [extracellular] + valine [extracellular] -> alanine [extracellular] + Na+ [cytosol] + valine [cytosol]. MAR05768, encoded by SLC7A6. PMID 14770309, 14770310.
- alanine [extracellular] + Na+ [extracellular] + threonine [cytosol] -> alanine [cytosol] + Na+ [cytosol] + threonine [extracellular]. MAR05614, encoded by SLC7A6 or SLC1A5 or SLC1A4. PMID 14770309, 14770310. Closed in the default model.
- alanine [cytosol] + Na+ [extracellular] + threonine [extracellular] -> alanine [extracellular] + Na+ [cytosol] + threonine [cytosol]. MAR05783, encoded by SLC7A6 or SLC1A5 or SLC1A4. PMID 14770309, 14770310. Closed in the default model.
- alanine [extracellular] + homoserine [cytosol] + Na+ [extracellular] -> alanine [cytosol] + homoserine [extracellular] + Na+ [cytosol]. MAR05615, encoded by SLC7A6 or SLC7A5. PMID 14770309, 14770310.
- alanine [cytosol] + homoserine [extracellular] + Na+ [extracellular] -> alanine [extracellular] + homoserine [cytosol] + Na+ [cytosol]. MAR05798, encoded by SLC7A6. PMID 14770309, 14770310.
- alanine [extracellular] + isoleucine [cytosol] + Na+ [extracellular] -> alanine [cytosol] + isoleucine [extracellular] + Na+ [cytosol]. MAR05616, encoded by SLC7A6 or SLC7A5. PMID 14770309, 14770310.
- alanine [cytosol] + isoleucine [extracellular] + Na+ [extracellular] -> alanine [extracellular] + isoleucine [cytosol] + Na+ [cytosol]. MAR05813, encoded by SLC7A6. PMID 14770309, 14770310.
- alanine [extracellular] + lysine [cytosol] + Na+ [extracellular] -> alanine [cytosol] + lysine [extracellular] + Na+ [cytosol]. MAR05832, encoded by SLC7A6. PMID 14770309, 14770310.
- alanine [cytosol] + lysine [extracellular] -> alanine [extracellular] + lysine [cytosol]. MAR05908, encoded by SLC7A9 and SLC7A6 and SLC3A1. PMID 14770309, 14770310.
- alanine [extracellular] + arginine [cytosol] + Na+ [extracellular] -> alanine [cytosol] + arginine [extracellular] + Na+ [cytosol]. MAR05833, encoded by SLC7A6. PMID 14770309, 14770310.
- alanine [cytosol] + arginine [extracellular] -> alanine [extracellular] + arginine [cytosol]. MAR05924, encoded by SLC7A9 and SLC7A6 and SLC3A1. PMID 14770309, 14770310.
- alanine [extracellular] + Na+ [extracellular] + ornithine [cytosol] -> alanine [cytosol] + Na+ [cytosol] + ornithine [extracellular]. MAR05834, encoded by SLC7A6. PMID 14770309, 14770310.
- alanine [cytosol] + ornithine [extracellular] -> alanine [extracellular] + ornithine [cytosol]. MAR05940, encoded by SLC7A9 and SLC7A6 and SLC3A1. PMID 14770309, 14770310.
- alanine [extracellular] + histidine [cytosol] + Na+ [extracellular] -> alanine [cytosol] + histidine [extracellular] + Na+ [cytosol]. MAR05835, encoded by SLC7A6. PMID 14770309, 14770310.
- alanine [cytosol] + histidine [extracellular] -> alanine [extracellular] + histidine [cytosol]. MAR05956, encoded by SLC7A9 and SLC7A6 and SLC3A1. PMID 14770309, 14770310.
- alanine [extracellular] + citrulline [cytosol] + Na+ [extracellular] -> alanine [cytosol] + citrulline [extracellular] + Na+ [cytosol]. MAR05836, encoded by SLC7A6. PMID 14770309, 14770310.
- alanine [cytosol] + citrulline [extracellular] -> alanine [extracellular] + citrulline [cytosol]. MAR05972, encoded by SLC7A9 and SLC7A6 and SLC3A1. PMID 14770309, 14770310.
- alanine [extracellular] + H+ [extracellular] -> alanine [cytosol] + H+ [cytosol]. MAR06372, encoded by SLC36A1 or SLC36A4 or SLC36A3 or SLC36A2. PMID 12748860.
- alanine [cytosol] -> alanine [mitochondria]. MAR05113, encoded by SFXN1. PMID 30442778.
- alanine [cytosol] -> alanine [peroxisome]. MAR04790, no gene assigned. Closed in the default model.
- alanine [lysosome] + H+ [lysosome] <-> alanine [cytosol] + H+ [cytosol]. L-Alanine Reversible Transport via Proton Symport, Lysosomal, encoded by SLC36A1. PMID 11390972, 11959859.
- alanine [cytosol] + cystine [extracellular] -> alanine [extracellular] + cystine [cytosol]. Transport of L-Cystine in Exchange of L-Alanine by B0, +At Transporter, encoded by SLC7A9 and SLC3A1. PMID 10958334, 19184091, 18195088, 11546643.
- alanine [extracellular] + H+ [cytosol] + Na+ [extracellular] -> alanine [cytosol] + H+ [extracellular] + Na+ [cytosol]. MAR09605, encoded by SLC38A5.
- alanine [extracellular] + arginine [cytosol] + H+ [extracellular] -> alanine [cytosol] + arginine [extracellular] + H+ [cytosol]. Transport of Alanine by Y+Lat1 Or Y+Lat2 with Symporter of H, encoded by (SLC7A6 and SLC3A2) or (SLC7A7 and SLC3A2). PMID 11546643, 18195088.
- arginine [extracellular] -> arginine [cytosol]. MAR05068, encoded by SLC7A2 or SLC38A4 or SLC7A1 or SLC7A3. PMID 17466261, 7718542, 10049700, 10072483, 10391915, 10574970, 11004451, 11311135, 11389679, 11557028, 11564694, 11742812, 11827462, 12117417, 12824232, 14574404, 14770310, 7690540, 9751058, 9759917, 12883891, 16288981, 1904693, 4424190, 6432599, 9868191, 15465786, 16082501. Closed in the default model.
- arginine [cytosol] + lysine [extracellular] <-> arginine [extracellular] + lysine [cytosol]. MAR05578, encoded by SLC7A6 or SLC7A5 or SLC3A2. PMID 14770309, 14770310.
- arginine [cytosol] + ornithine [extracellular] <-> arginine [extracellular] + ornithine [cytosol]. MAR05582, encoded by SLC7A6 or SLC7A5. PMID 14770309, 14770310.
- arginine [cytosol] + histidine [extracellular] <-> arginine [extracellular] + histidine [cytosol]. MAR05583, encoded by SLC7A6 or SLC7A5. PMID 14770309, 14770310.
- arginine [cytosol] + citrulline [extracellular] <-> arginine [extracellular] + citrulline [cytosol]. MAR05584, encoded by SLC7A6 or SLC7A5. PMID 14770309, 14770310.
- arginine [extracellular] + glycine [cytosol] -> arginine [cytosol] + glycine [extracellular]. MAR05923, encoded by SLC7A9 and SLC7A6 and SLC3A1. PMID 14770309, 14770310.
- arginine [cytosol] + glycine [extracellular] + Na+ [extracellular] -> arginine [extracellular] + glycine [cytosol] + Na+ [cytosol]. MAR05828, encoded by SLC7A6. PMID 14770309, 14770310.
- arginine [extracellular] + glutamine [cytosol] -> arginine [cytosol] + glutamine [extracellular]. MAR05925, encoded by SLC7A9 and SLC7A6 and SLC3A1. PMID 14770309, 14770310.
- arginine [cytosol] + glutamine [extracellular] + Na+ [extracellular] -> arginine [extracellular] + glutamine [cytosol] + Na+ [cytosol]. MAR05838, encoded by SLC7A6. PMID 14770309, 14770310.
- arginine [extracellular] + serine [cytosol] -> arginine [cytosol] + serine [extracellular]. MAR05926, encoded by SLC7A9 and SLC7A6 and SLC3A1. PMID 14770309, 14770310.
- arginine [cytosol] + Na+ [extracellular] + serine [extracellular] -> arginine [extracellular] + Na+ [cytosol] + serine [cytosol]. MAR05843, encoded by SLC7A6. PMID 14770309, 14770310.
- arginine [extracellular] + methionine [cytosol] -> arginine [cytosol] + methionine [extracellular]. MAR05927, encoded by SLC7A9 and SLC7A6 and SLC3A1. PMID 14770309, 14770310.
- arginine [cytosol] + methionine [extracellular] + Na+ [extracellular] -> arginine [extracellular] + methionine [cytosol] + Na+ [cytosol]. MAR05848, encoded by SLC7A6. PMID 14770309, 14770310.
- arginine [extracellular] + tryptophan [cytosol] -> arginine [cytosol] + tryptophan [extracellular]. MAR05928, encoded by SLC7A9 and SLC7A6 and SLC3A1. PMID 14770309, 14770310.
- arginine [cytosol] + Na+ [extracellular] + tryptophan [extracellular] -> arginine [extracellular] + Na+ [cytosol] + tryptophan [cytosol]. MAR05853, encoded by SLC7A6. PMID 14770309, 14770310.
- arginine [extracellular] + phenylalanine [cytosol] -> arginine [cytosol] + phenylalanine [extracellular]. MAR05929, encoded by SLC7A9 and SLC7A6 and SLC3A1. PMID 14770309, 14770310.
- arginine [cytosol] + Na+ [extracellular] + phenylalanine [extracellular] -> arginine [extracellular] + Na+ [cytosol] + phenylalanine [cytosol]. MAR05858, encoded by SLC7A6. PMID 14770309, 14770310.
- arginine [extracellular] + tyrosine [cytosol] -> arginine [cytosol] + tyrosine [extracellular]. MAR05930, encoded by SLC7A9 and SLC7A6 and SLC3A1. PMID 14770309, 14770310.
- arginine [cytosol] + Na+ [extracellular] + tyrosine [extracellular] -> arginine [extracellular] + Na+ [cytosol] + tyrosine [cytosol]. MAR05863, encoded by SLC7A6. PMID 14770309, 14770310.
- arginine [extracellular] + cysteine [cytosol] -> arginine [cytosol] + cysteine [extracellular]. MAR05931, encoded by SLC7A9 and SLC7A6 and SLC3A1. PMID 14770309, 14770310.
- arginine [cytosol] + cysteine [extracellular] + Na+ [extracellular] -> arginine [extracellular] + cysteine [cytosol] + Na+ [cytosol]. MAR05868, encoded by SLC7A6. PMID 14770309, 14770310.
- arginine [extracellular] + leucine [cytosol] -> arginine [cytosol] + leucine [extracellular]. MAR05932, encoded by SLC7A9 and SLC7A6 and SLC3A1. PMID 14770309, 14770310.
- arginine [cytosol] + leucine [extracellular] + Na+ [extracellular] -> arginine [extracellular] + leucine [cytosol] + Na+ [cytosol]. MAR05873, encoded by SLC7A6 or SLC7A7 or SLC3A2. PMID 14770309, 14770310.
- arginine [extracellular] + proline [cytosol] -> arginine [cytosol] + proline [extracellular]. MAR05933, encoded by SLC7A9 and SLC7A6 and SLC3A1. PMID 14770309, 14770310.
- arginine [cytosol] + Na+ [extracellular] + proline [extracellular] -> arginine [extracellular] + Na+ [cytosol] + proline [cytosol]. MAR05878, encoded by SLC7A6. PMID 14770309, 14770310.
- arginine [extracellular] + asparagine [cytosol] -> arginine [cytosol] + asparagine [extracellular]. MAR05934, encoded by SLC7A9 and SLC7A6 and SLC3A1. PMID 14770309, 14770310.
- arginine [cytosol] + asparagine [extracellular] + Na+ [extracellular] -> arginine [extracellular] + asparagine [cytosol] + Na+ [cytosol]. MAR05883, encoded by SLC7A6. PMID 14770309, 14770310.
- arginine [extracellular] + valine [cytosol] -> arginine [cytosol] + valine [extracellular]. MAR05935, encoded by SLC7A9 and SLC7A6 and SLC3A1. PMID 14770309, 14770310.
- arginine [cytosol] + Na+ [extracellular] + valine [extracellular] -> arginine [extracellular] + Na+ [cytosol] + valine [cytosol]. MAR05888, encoded by SLC7A6. PMID 14770309, 14770310.
- arginine [extracellular] + threonine [cytosol] -> arginine [cytosol] + threonine [extracellular]. MAR05936, encoded by SLC7A9 and SLC7A6 and SLC3A1. PMID 14770309, 14770310.
- arginine [cytosol] + Na+ [extracellular] + threonine [extracellular] -> arginine [extracellular] + Na+ [cytosol] + threonine [cytosol]. MAR05893, encoded by SLC7A6. PMID 14770309, 14770310.
- arginine [extracellular] + homoserine [cytosol] -> arginine [cytosol] + homoserine [extracellular]. MAR05937, encoded by SLC7A9 and SLC7A6 and SLC3A1. PMID 14770309, 14770310.
- arginine [cytosol] + homoserine [extracellular] + Na+ [extracellular] -> arginine [extracellular] + homoserine [cytosol] + Na+ [cytosol]. MAR05898, encoded by SLC7A6. PMID 14770309, 14770310.
- arginine [extracellular] + isoleucine [cytosol] -> arginine [cytosol] + isoleucine [extracellular]. MAR05938, encoded by SLC7A9 and SLC7A6 and SLC3A1. PMID 14770309, 14770310.
- arginine [cytosol] + isoleucine [extracellular] + Na+ [extracellular] -> arginine [extracellular] + isoleucine [cytosol] + Na+ [cytosol]. MAR05903, encoded by SLC7A6. PMID 14770309, 14770310.
- arginine [extracellular] + Na+ [extracellular] -> arginine [cytosol] + Na+ [cytosol]. MAR08629, encoded by SLC6A14. Closed in the default model.
- arginine [cytosol] + lysine [mitochondria] + H+ [inner mitochondria] -> arginine [mitochondria] + H+ [mitochondria] + lysine [cytosol]. MAR06299, encoded by SLC25A2. PMID 14598172. Closed in the default model.
- arginine [mitochondria] + lysine [cytosol] + H+ [inner mitochondria] -> arginine [cytosol] + H+ [mitochondria] + lysine [mitochondria]. MAR06300, encoded by SLC25A2. PMID 14598172. Closed in the default model.
- arginine [cytosol] + ornithine [mitochondria] + H+ [inner mitochondria] -> arginine [mitochondria] + H+ [mitochondria] + ornithine [cytosol]. MAR06308, encoded by SLC25A15 or SLC25A2. PMID 14598172. Closed in the default model.
- arginine [mitochondria] + ornithine [cytosol] + H+ [inner mitochondria] -> arginine [cytosol] + H+ [mitochondria] + ornithine [mitochondria]. MAR06307, encoded by SLC25A15 or SLC25A2. PMID 14598172. Closed in the default model.
- arginine [cytosol] + histidine [mitochondria] + H+ [inner mitochondria] -> arginine [mitochondria] + H+ [mitochondria] + histidine [cytosol]. MAR06310, encoded by SLC25A2. PMID 14598172. Closed in the default model.
- arginine [mitochondria] + H+ [cytosol] + histidine [cytosol] -> arginine [cytosol] + H+ [mitochondria] + histidine [mitochondria]. MAR06309, encoded by SLC25A2. PMID 14598172. Closed in the default model.
- arginine [cytosol] + citrulline [mitochondria] + H+ [inner mitochondria] -> arginine [mitochondria] + citrulline [cytosol] + H+ [mitochondria]. MAR06312, encoded by SLC25A2. PMID 14598172. Closed in the default model.
- arginine [mitochondria] + citrulline [cytosol] + H+ [cytosol] -> arginine [cytosol] + citrulline [mitochondria] + H+ [mitochondria]. MAR06311, encoded by SLC25A2. PMID 14598172. Closed in the default model.
- arginine [cytosol] + H+ [inner mitochondria] -> arginine [mitochondria] + H+ [mitochondria]. MAR06323, encoded by SLC25A15 or SLC25A2. PMID 14598172, 18406340.
- arginine [mitochondria] + H+ [cytosol] -> arginine [cytosol] + H+ [mitochondria]. MAR06324, encoded by SLC25A15 or SLC25A2. PMID 14598172, 8132483. Closed in the default model.
- arginine [cytosol] + H+ [mitochondria] -> arginine [mitochondria] + H+ [cytosol]. Arginine Mitochondrial Transport via Ornithine Carrier (EC 4.3.2.1), encoded by SLC25A15 or SLC25A2. PMID 14598172. Closed in the default model.
- arginine [cytosol] + glutamine [extracellular] + H+ [extracellular] -> arginine [extracellular] + glutamine [cytosol] + H+ [cytosol]. Transport of Glutamine by Y+Lat1 Or Y+Lat2 with Symporter of H, encoded by (SLC7A6 and SLC3A2) or (SLC7A7 and SLC3A2). PMID 11546643, 18195088.
- arginine [extracellular] + chloride [extracellular] + 2 Na+ [extracellular] -> arginine [cytosol] + chloride [cytosol] + 2 Na+ [cytosol]. MAR09592, encoded by SLC6A9 or SLC6A14. Closed in the default model.
- arginine [cytosol] + histidine [extracellular] + Na+ [extracellular] -> arginine [extracellular] + histidine [cytosol] + Na+ [cytosol]. Transport of L-Histidine by Y+Lat1 Or Y+Lat2 Transporters, encoded by (SLC7A6 and SLC3A2) or (SLC7A7 and SLC3A2). PMID 11546643, 18195088.
- arginine [extracellular] + chloride [extracellular] + Na+ [extracellular] -> arginine [cytosol] + chloride [cytosol] + Na+ [cytosol]. Arginine Transport by B0At3, encoded by CLTRN and SLC6A18. Closed in the default model.
- arginine [cytosol] + H+ [extracellular] + histidine [extracellular] -> arginine [extracellular] + H+ [cytosol] + histidine [cytosol]. Transport of Histidine by Y+Lat1 Or Y+Lat2 with Symporter of H, encoded by (SLC7A6 and SLC3A2) or (SLC7A7 and SLC3A2). PMID 11546643, 18195088.

Subsystem: Transport reactions